Model Exported from COBRA Toolbox (hongzhonglu/yeast_GEM_multi_omics_analysis): Steroid biosynthesis
Organism: Saccharomyces cerevisiae S288C
24 reactions and 19 genes.

1. acyl-CoA:sterol acyltransferase (oleoyl-CoA:ergosterol), ER membrane
   oleoyl-CoA + ergosterol -> CoA + ergosteryl oleate  (cytoplasm)
   Genes: ARE1 or ARE2
   Note: rxnDirection curated (PR #227)

2. C-s24 sterol reductase
   ergosta-5,7,22,24(28)-tetraen-3beta-ol + H+ + NADPH -> ergosterol + NADP(+)  (cytoplasm)
   Genes: ERG4

3. lanosterol synthase
   (S)-2,3-epoxysqualene -> lanosterol  (cytoplasm)
   Genes: ERG7

4. cytochrome P450 lanosterol 14-alpha-demethylase (NADP)
   2 H+ + lanosterol + 3 NADPH + 3 oxygen -> 4,4-dimethyl-5alpha-cholesta-8,14,24-trien-3beta-ol + formate + 4 H2O + 3 NADP(+)  (cytoplasm)
   Genes: ERG11 and NCP1

5. C-14 sterol reductase
   4,4-dimethyl-5alpha-cholesta-8,14,24-trien-3beta-ol + H+ + NADPH -> 14-demethyllanosterol + NADP(+)  (cytoplasm)
   Genes: ERG24

6. C-4 sterol methyl oxidase (4,4-dimethylzymosterol)
   14-demethyllanosterol + 5 H+ + 3 oxygen + 6 Ferrocytochrome b5 -> 4beta-methylzymosterol-4alpha-carboxylic acid + 4 H2O + 6 Ferricytochrome b5  (cytoplasm)
   Genes: ERG25
   Note: model.S(601,217) curated (PR #222)

7. C-3 sterol dehydrogenase (4-methylzymosterol)
   4beta-methylzymosterol-4alpha-carboxylic acid + NAD -> 3-dehydro-4-methylzymosterol + CO2 + NADH  (cytoplasm)
   Genes: ERG26
   Note: model.S(601,211) curated (PR #222)

8. C-3 sterol keto reductase (4-methylzymosterol)
   3-dehydro-4-methylzymosterol + H+ + NADPH -> 4alpha-methylzymosterol + NADP(+)  (cytoplasm)
   Genes: ERG27

9. C-4 methyl sterol oxidase
   4alpha-methylzymosterol + H+ + NADPH + oxygen -> H2O + NADP(+) + zymosterol intermediate 1a  (cytoplasm)
   Genes: ERG25

10. C-3 sterol dehydrogenase
   NADP(+) + zymosterol intermediate 1c -> CO2 + NADPH + zymosterol intermediate 2  (cytoplasm)
   Genes: ERG26
   Note: model.S(601,210) curated (PR #222)

11. C-3 sterol keto reductase (zymosterol)
   H+ + NADPH + zymosterol intermediate 2 -> NADP(+) + zymosterol  (cytoplasm)
   Genes: ERG27

12. S-adenosyl-methionine delta-24-sterol-c-methyltransferase
   S-adenosyl-L-methionine + zymosterol -> fecosterol + H+ + S-adenosyl-L-homocysteine  (cytoplasm)
   Genes: ERG6

13. C-8 sterol isomerase
   fecosterol -> episterol  (cytoplasm)
   Genes: ERG2

14. C-5 sterol desaturase
   episterol + H+ + NADPH + oxygen -> ergosta-5,7,24(28)-trien-3beta-ol + 2 H2O + NADP(+)  (cytoplasm)
   Genes: ERG3

15. C-22 sterol desaturase (NADP)
   ergosta-5,7,24(28)-trien-3beta-ol + H+ + NADPH + oxygen -> ergosta-5,7,22,24(28)-tetraen-3beta-ol + 2 H2O + NADP(+)  (cytoplasm)
   Genes: ERG5

16. cholestenol delta-isomerase, lumped reaction
   oxygen + S-adenosyl-L-methionine + zymosterol -> ergosta-5,7,22,24(28)-tetraen-3beta-ol + H+ + 2 H2O + S-adenosyl-L-homocysteine  (cytoplasm)

17. C-4 methyl sterol oxidase
   H+ + NADPH + oxygen + zymosterol intermediate 1a -> 2 H2O + NADP(+) + zymosterol intermediate 1b  (cytoplasm)
   Genes: ERG25

18. C-4 methyl sterol oxidase
   NADPH + oxygen + zymosterol intermediate 1b -> H2O + NADP(+) + zymosterol intermediate 1c  (cytoplasm)
   Genes: ERG25
   Note: model.S(601,216) curated (PR #222)

19. squalene epoxidase (NADP)
   H+ + NADPH + oxygen + squalene -> (S)-2,3-epoxysqualene + H2O + NADP(+)  (cytoplasm)
   Genes: ERG1

20. squalene synthase
   2 farnesyl diphosphate + H+ + NADPH -> 2 diphosphate + NADP(+) + squalene  (cytoplasm)
   Genes: ERG9

21. ergosteryl ester hydrolase (16:1), lipid particle
   ergosteryl palmitoleate + H2O -> ergosterol + H+ + palmitoleate  (cytoplasm)
   Genes: TGL1 or YEH1

22. ergosteryl ester hydrolase (18:1), lipid particle
   H2O + ergosteryl oleate -> ergosterol + H+ + oleate  (cytoplasm)
   Genes: TGL1 or YEH1

23. zymosteryl ester hydrolase (16:1), cell envelope
   H2O + zymosteryl palmitoleate -> H+ + zymosterol + palmitoleate  (cytoplasm)
   Genes: YEH2

24. zymosteryl ester hydrolase (18:1), cell envelope
   H2O + zymosteryl oleate -> H+ + zymosterol + oleate  (cytoplasm)
   Genes: YEH2

Genes: ARE1, ARE2, ERG24, ERG5, ERG26, ERG27, ERG25, ERG3, ERG2, ERG4, ERG11, NCP1, ERG7, ERG6, ERG1, ERG9, TGL1, YEH1, YEH2